A KEGG organism pathway
Organism: Polyodon spathula (Mississippi paddlefish) (Eukaryotes > Animals > Fishes > other Actinopterygii)
Projected from a reference pathway through KEGG orthologs, so not all of it need apply to this organism.

[Reaction sequence 1]
1) ADP => dADP. dADP + Thioredoxin disulfide + H2O <=> Thioredoxin + ADP (R02017, EC 1.17.4.1). Catalysed by ribonucleoside-diphosphate reductase subunit M1: rrm1 (121302884); ribonucleoside-diphosphate reductase subunit M2: 121308376, rrm2b (121314935), 121315396, 121317530.
2) dADP <=> dATP. ATP + dADP <=> ADP + dATP (R01137, EC 2.7.4.6). Catalysed by nucleoside-diphosphate kinase: 121295623, 121295624, 121296075, 121296076, nme3 (121300880), nme6 (121317359), 121320577, 121327756, nme4 (121331028); adenylate/nucleoside-diphosphate kinase: ak9 (121315640).
3) New starting compound: GDP => dGDP. dGDP + Thioredoxin disulfide + H2O <=> GDP + Thioredoxin (R02019, EC 1.17.4.1). Catalysed by ribonucleoside-diphosphate reductase subunit M1: rrm1; ribonucleoside-diphosphate reductase subunit M2: 121308376, rrm2b, 121315396, 121317530.
4) dGDP <=> dGTP. ATP + dGDP <=> ADP + dGTP (R01857, EC 2.7.4.6). Catalysed by nucleoside-diphosphate kinase: 121295623, 121295624, 121296075, 121296076, nme3, nme6, 121320577, 121327756, nme4; adenylate/nucleoside-diphosphate kinase: ak9.
5) New starting compound: CDP => dCDP. dCDP + Thioredoxin disulfide + H2O <=> Thioredoxin + CDP (R02024, EC 1.17.4.1). Catalysed by ribonucleoside-diphosphate reductase subunit M1: rrm1; ribonucleoside-diphosphate reductase subunit M2: 121308376, rrm2b, 121315396, 121317530.
6) dCDP <=> dCTP. ATP + dCDP <=> ADP + dCTP (R02326, EC 2.7.4.6). Catalysed by nucleoside-diphosphate kinase: 121295623, 121295624, 121296075, 121296076, nme3, nme6, 121320577, 121327756, nme4; adenylate/nucleoside-diphosphate kinase: ak9.
7) New starting compound: UDP <=> dUDP. dUDP + Thioredoxin disulfide + H2O <=> Thioredoxin + UDP (R02018, EC 1.17.4.1). Catalysed by ribonucleoside-diphosphate reductase subunit M1: rrm1; ribonucleoside-diphosphate reductase subunit M2: 121308376, rrm2b, 121315396, 121317530.
8) dUDP <=> dUTP. ATP + dUDP <=> ADP + dUTP (R02331, EC 2.7.4.6). Catalysed by nucleoside-diphosphate kinase: 121295623, 121295624, 121296075, 121296076, nme3, nme6, 121320577, 121327756, nme4; adenylate/nucleoside-diphosphate kinase: ak9.

[Reaction sequence 2]
1) AMP => IMP. AMP + H2O <=> IMP + Ammonia (R00181, EC 3.5.4.6). Catalysed by AMP deaminase: ampd3b (121294788), 121299675, ampd1 (121299809), 121299812, 121329887.
2) IMP => Inosine. IMP + H2O <=> Inosine + Orthophosphate (R01126, EC 3.1.3.5). Catalysed by 5'-nucleotidase: 121295113, 121295425, 121303196, 121308378, 121315597, 121317453, 121321731, 121325129, 121330991; 5'-nucleotidase: nt5e (121315429), 121317614.
3) From the substrate of step 1: AMP => Adenosine. AMP + H2O <=> Adenosine + Orthophosphate (R00183, EC 3.1.3.5). Catalysed by 5'-nucleotidase: 121295113, 121295425, 121303196, 121308378, 121315597, 121317453, 121321731, 121325129, 121330991; 5'-nucleotidase: nt5e, 121317614.
4) Adenosine => Inosine. Adenosine + H2O <=> Inosine + Ammonia (R01560, EC 3.5.4.4). Catalysed by adenosine deaminase: ada (121297969); purine-nucleoside/S-methyl-5'-thioadenosine phosphorylase / adenosine deaminase: lacc1 (121320973); adenosine deaminase CECR1: 121318587.
5) Inosine <=> Hypoxanthine. Inosine + Orthophosphate <=> Hypoxanthine + alpha-D-Ribose 1-phosphate (R01863, EC 2.4.2.1). Catalysed by purine-nucleoside phosphorylase: 121296674, 121305304, 121307396, 121313195, 121314993, pnp4a (121319436), pnp6 (121325273); purine-nucleoside/S-methyl-5'-thioadenosine phosphorylase / adenosine deaminase: lacc1.
6) Hypoxanthine => Xanthine. Hypoxanthine + NAD+ + H2O <=> Xanthine + NADH + H+ (R01768, EC 1.17.1.4). Catalysed by xanthine dehydrogenase/oxidase: xdh (121315990). Alternatively: Hypoxanthine + Oxygen + H2O <=> Xanthine + Hydrogen peroxide (R01769, EC 1.17.3.2). Catalysed by xanthine dehydrogenase/oxidase: xdh.
7) Xanthine => Urate. Xanthine + NAD+ + H2O <=> Urate + NADH + H+ (R02103, EC 1.17.1.4). Catalysed by xanthine dehydrogenase/oxidase: xdh. Alternatively: Xanthine + H2O + Oxygen <=> Urate + Hydrogen peroxide (R02107, EC 1.17.3.2). Catalysed by xanthine dehydrogenase/oxidase: xdh.

[Reaction sequence 3]
1) UDP <=> dUDP. Reaction R02018 (rrm1, 121308376, rrm2b, 121315396, 121317530), as in step 7 of reaction sequence 1.
2) dUDP <=> dUTP. Reaction R02331 (121295623, 121295624, 121296075, 121296076, nme3, nme6, 121320577, 121327756, nme4, ak9), as in step 8 of reaction sequence 1.
3) dUTP => dUMP. dUTP + H2O <=> dUMP + Diphosphate (R02100, EC 3.6.1.23). Catalysed by dUTP diphosphatase: 121294840, 121298773, 121320378.
4) dUMP => dTMP. dUMP + 5,10-Methylenetetrahydrofolate <=> Dihydrofolate + dTMP (R02101, EC 2.1.1.45). Catalysed by thymidylate synthase: 121308419.
5) dTMP => dTDP. ATP + dTMP <=> ADP + dTDP (R02094, EC 2.7.4.9). Catalysed by dTMP kinase: dtymk (121323223), 121327272.
6) dTDP <=> dTTP. ATP + dTDP <=> ADP + dTTP (R02093, EC 2.7.4.6). Catalysed by nucleoside-diphosphate kinase: 121295623, 121295624, 121296075, 121296076, nme3, nme6, 121320577, 121327756, nme4; adenylate/nucleoside-diphosphate kinase: ak9.

[Reaction sequence 4]
1) IMP => Xanthosine 5'-phosphate. IMP + NAD+ + H2O <=> Xanthosine 5'-phosphate + NADH + H+ (R01130, EC 1.1.1.205). Catalysed by IMP dehydrogenase: impdh2 (121298345), 121309281, 121318183, 121319901.
2) Xanthosine 5'-phosphate => GMP. ATP + Xanthosine 5'-phosphate + Ammonia <=> AMP + Diphosphate + GMP (R01230, EC 6.3.5.2). Catalysed by GMP synthase (glutamine-hydrolysing): 121323248, 121327395. Alternatively: ATP + Xanthosine 5'-phosphate + L-Glutamine + H2O <=> AMP + Diphosphate + GMP + L-Glutamate (R01231, EC 6.3.5.2). Catalysed by GMP synthase (glutamine-hydrolysing): 121323248, 121327395.
3) GMP <=> GDP. ATP + GMP <=> ADP + GDP (R00332, EC 2.7.4.8). Catalysed by guanylate kinase: 121312078, guk1a (121312845), 121314290.
4) GDP <=> GTP. ATP + GDP <=> ADP + GTP (R00330, EC 2.7.4.6). Catalysed by nucleoside-diphosphate kinase: 121295623, 121295624, 121296075, 121296076, nme3, nme6, 121320577, 121327756, nme4; adenylate/nucleoside-diphosphate kinase: ak9.

[Reaction sequence 5]
1) UMP <=> UDP. ATP + UMP <=> ADP + UDP (R00158, EC 2.7.4.14). Catalysed by UMP-CMP kinase: 121327187, 121331256; UMP-CMP kinase 2, mitochondrial: cmpk2 (121315363).
2) UDP <=> UTP. ATP + UDP <=> ADP + UTP (R00156, EC 2.7.4.6). Catalysed by nucleoside-diphosphate kinase: 121295623, 121295624, 121296075, 121296076, nme3, nme6, 121320577, 121327756, nme4; adenylate/nucleoside-diphosphate kinase: ak9.
3) UTP => CTP. ATP + UTP + Ammonia <=> ADP + Orthophosphate + CTP (R00571, EC 6.3.4.2). Catalysed by CTP synthase: 121308215. Alternatively: ATP + UTP + L-Glutamine + H2O <=> ADP + Orthophosphate + CTP + L-Glutamate (R00573, EC 6.3.4.2). Catalysed by CTP synthase: 121308215.
4) CTP <=> CDP. ATP + CDP <=> ADP + CTP (R00570, EC 2.7.4.6). Catalysed by nucleoside-diphosphate kinase: 121295623, 121295624, 121296075, 121296076, nme3, nme6, 121320577, 121327756, nme4; adenylate/nucleoside-diphosphate kinase: ak9.

[Reaction sequence 6]
1) GMP => Guanosine. GMP + H2O <=> Guanosine + Orthophosphate (R01227, EC 3.1.3.5). Catalysed by 5'-nucleotidase: 121295113, 121295425, 121303196, 121308378, 121315597, 121317453, 121321731, 121325129, 121330991; 5'-nucleotidase: nt5e, 121317614.
2) Guanosine <=> Guanine. Guanosine + Orthophosphate <=> Guanine + alpha-D-Ribose 1-phosphate (R02147, EC 2.4.2.1). Catalysed by purine-nucleoside phosphorylase: 121296674, 121305304, 121307396, 121313195, 121314993, pnp4a, pnp6; purine-nucleoside/S-methyl-5'-thioadenosine phosphorylase / adenosine deaminase: lacc1.
3) Guanine => Xanthine. Guanine + H2O <=> Xanthine + Ammonia (R01676, EC 3.5.4.3). Catalysed by guanine deaminase: 121299124, 121319097.
4) Xanthine => Urate. Reaction R02103 (xdh), as in step 7 of reaction sequence 2. Alternatively: Reaction R02107 (xdh), as in step 7 of reaction sequence 2.

[Reaction sequence 7 (genes listed for only part of it)]
1) IMP => N6-(1,2-Dicarboxyethyl)-AMP. GTP + IMP + L-Aspartate <=> GDP + Orthophosphate + N6-(1,2-Dicarboxyethyl)-AMP (R01135, EC 6.3.4.4). Catalysed by adenylosuccinate synthase: 121316059, 121317181, 121324610, 121330407.
2) N6-(1,2-Dicarboxyethyl)-AMP => AMP. Reaction R01083. No gene is listed for this step.
3) AMP <=> ADP. ATP + AMP <=> 2 ADP (R00127, EC 2.7.4.3). Catalysed by adenylate kinase: ak2 (121303352), 121303531, 121303621, ak8 (121309704), 121324404, 121326556, 121327392, 121330211, 121330462, 121331074; adenylate kinase: 121306511, 121312752; adenylate/nucleoside-diphosphate kinase: ak9. Alternatively: Nucleoside triphosphate + AMP <=> NDP + ADP (R00333, EC 2.7.4.10). Catalysed by nucleoside-triphosphate--adenylate kinase: 121297937, 121319768.
4) ADP <=> ATP. ATP + NDP <=> ADP + Nucleoside triphosphate (R00331, EC 2.7.4.6). Catalysed by nucleoside-diphosphate kinase: 121295623, 121295624, 121296075, 121296076, nme3, nme6, 121320577, 121327756, nme4; adenylate/nucleoside-diphosphate kinase: ak9.

[Further reactions]
ADP => AMP. ADP + H2O <=> AMP + Orthophosphate (R00122, EC 3.6.1.5). Catalysed by apyrase: entpd8 (121306722), 121308576, 121313858, 121321535, entpd1 (121325967).
Adenine <=> AMP. AMP + Diphosphate <=> Adenine + 5-Phospho-alpha-D-ribose 1-diphosphate (R00190, EC 2.4.2.7). Catalysed by adenine phosphoribosyltransferase: aprt (121307599).
Hypoxanthine => IMP. IMP + Diphosphate <=> Hypoxanthine + 5-Phospho-alpha-D-ribose 1-diphosphate (R01132, EC 2.4.2.8). Catalysed by hypoxanthine phosphoribosyltransferase: 121295670, 121296607, 121318876, 121326206.
GDP => GMP. GDP + H2O <=> GMP + Orthophosphate (R00328, EC 3.6.1.5, 3.6.1.6). Catalysed by apyrase: entpd8, 121308576, 121313858, 121321535, entpd1; ectonucleoside triphosphate diphosphohydrolase 5/6: 121315772, 121316873, 121324947, 121329816; soluble calcium-activated nucleotidase 1: cant1b (121295646), 121296255, 121307574; ectonucleoside triphosphate diphosphohydrolase 4: 121302434.
GMP => IMP. IMP + Ammonia + NADP+ <=> GMP + NADPH + H+ (R01134, EC 1.7.1.7). Catalysed by GMP reductase: 121305328, 121313342, 121314827.
Deoxyguanosine => dGMP. ATP + Deoxyguanosine <=> ADP + dGMP (R01967, EC 2.7.1.113). Catalysed by deoxycitidine/deoxyadenosine/deoxyguanosine kinase: 121300169, zgc:110540 (121324157); deoxyguanosine kinase: 121302384.
dGMP => Deoxyguanosine. dGMP + H2O <=> Deoxyguanosine + Orthophosphate (R01968, EC 3.1.3.5, 3.1.3.89). Catalysed by 5'-nucleotidase: 121295113, 121295425, 121303196, 121308378, 121315597, 121317453, 121321731, 121325129, 121330991; 5'-deoxynucleotidase: hddc2 (121316508); 5'-nucleotidase: nt5e, 121317614.
Deoxyguanosine <=> Guanine. Deoxyguanosine + Orthophosphate <=> Guanine + 2-Deoxy-D-ribose 1-phosphate (R01969, EC 2.4.2.1). Catalysed by purine-nucleoside phosphorylase: 121296674, 121305304, 121307396, 121313195, 121314993, pnp4a, pnp6.
Guanine => GMP. GMP + Diphosphate <=> Guanine + 5-Phospho-alpha-D-ribose 1-diphosphate (R01229, EC 2.4.2.8). Catalysed by hypoxanthine phosphoribosyltransferase: 121295670, 121296607, 121318876, 121326206.
dGMP <=> dGDP. ATP + dGMP <=> ADP + dGDP (R02090, EC 2.7.4.8). Catalysed by guanylate kinase: 121312078, guk1a, 121314290.
CDP => CMP. CDP + H2O <=> CMP + Orthophosphate (R00514, EC 3.6.1.5). Catalysed by apyrase: entpd8, 121308576, 121313858, 121321535, entpd1.
UMP => Uridine. UMP + H2O <=> Uridine + Orthophosphate (R00963, EC 3.1.3.5). Catalysed by 5'-nucleotidase: 121295113, 121295425, 121303196, 121308378, 121315597, 121317453, 121321731, 121325129, 121330991; 5'-nucleotidase: nt5e, 121317614.
Uridine => UMP. ATP + Uridine <=> ADP + UMP (R00964, EC 2.7.1.48). Catalysed by uridine kinase: 121294116, 121298275, uck1 (121309697), si:ch211-243j20.2 (121315557), uckl1b (121319313), 121326914.
Uridine => UMP. GTP + Uridine <=> GDP + UMP (R00968, EC 2.7.1.48). Catalysed by uridine kinase: 121294116, 121298275, uck1, si:ch211-243j20.2, uckl1b, 121326914.
Uridine <=> Uracil. Uridine + Orthophosphate <=> Uracil + alpha-D-Ribose 1-phosphate (R01876, EC 2.4.2.3). Catalysed by uridine phosphorylase: 121313197, 121313990, 121323503.
CMP => Cytidine. CMP + H2O <=> Cytidine + Orthophosphate (R00511, EC 3.1.3.5, 3.1.3.91). Catalysed by 5'-nucleotidase: 121295113, 121295425, 121303196, 121308378, 121315597, 121317453, 121321731, 121325129, 121330991; 5'-nucleotidase: nt5e, 121317614; 7-methylguanosine nucleotidase: 121301743, 121312928, 121314731, 121325019.
Cytidine => CMP. ATP + Cytidine <=> ADP + CMP (R00513, EC 2.7.1.48). Catalysed by uridine kinase: 121294116, 121298275, uck1, si:ch211-243j20.2, uckl1b, 121326914.
CMP <=> CDP. ATP + CMP <=> ADP + CDP (R00512, EC 2.7.4.14). Catalysed by UMP-CMP kinase: 121327187, 121331256; UMP-CMP kinase 2, mitochondrial: cmpk2.
Cytidine => CMP. GTP + Cytidine <=> GDP + CMP (R00517, EC 2.7.1.48). Catalysed by uridine kinase: 121294116, 121298275, uck1, si:ch211-243j20.2, uckl1b, 121326914.
Cytidine => Uridine. Cytidine + H2O <=> Uridine + Ammonia (R01878, EC 3.5.4.5). Catalysed by cytidine deaminase: 121328253, 121329387.
dCTP => dCMP. dCTP + H2O <=> dCMP + Diphosphate (R01668, EC 3.6.1.12). Catalysed by dCTP diphosphatase: dctpp1 (121306835).
dCMP => dUMP. dCMP + H2O <=> dUMP + Ammonia (R01663, EC 3.5.4.12). Catalysed by dCMP deaminase: dctd (121297396).
dUMP => dUDP. ATP + dUMP <=> ADP + dUDP (R02098, EC 2.7.4.9). Catalysed by dTMP kinase: dtymk, 121327272.
dUMP => Deoxyuridine. dUMP + H2O <=> Deoxyuridine + Orthophosphate (R02102, EC 3.1.3.5, 3.1.3.89). Catalysed by 5'-nucleotidase: 121295113, 121295425, 121303196, 121308378, 121315597, 121317453, 121321731, 121325129, 121330991; 5'-deoxynucleotidase: hddc2; 5'-nucleotidase: nt5e, 121317614.
Deoxyuridine => dUMP. ATP + Deoxyuridine <=> ADP + dUMP (R02099, EC 2.7.1.21). Catalysed by thymidine kinase: 121295293, tk2 (121296325), 121296406.
dCMP => Deoxycytidine. dCMP + H2O <=> Deoxycytidine + Orthophosphate (R01664, EC 3.1.3.5, 3.1.3.89). Catalysed by 5'-nucleotidase: 121295113, 121295425, 121303196, 121308378, 121315597, 121317453, 121321731, 121325129, 121330991; 5'-deoxynucleotidase: hddc2; 5'-nucleotidase: nt5e, 121317614.
Deoxycytidine => dCMP. ATP + Deoxycytidine <=> ADP + dCMP (R01666, EC 2.7.1.74). Catalysed by deoxycitidine/deoxyadenosine/deoxyguanosine kinase: 121300169, zgc:110540.
dCMP <=> dCDP. ATP + dCMP <=> ADP + dCDP (R01665, EC 2.7.4.14). Catalysed by UMP-CMP kinase: 121327187, 121331256; UMP-CMP kinase 2, mitochondrial: cmpk2.
Deoxycytidine => Deoxyuridine. Deoxycytidine + H2O <=> Deoxyuridine + Ammonia (R02485, EC 3.5.4.5). Catalysed by cytidine deaminase: 121328253, 121329387.
dTMP => Thymidine. dTMP + H2O <=> Thymidine + Orthophosphate (R01569, EC 3.1.3.5, 3.1.3.89). Catalysed by 5'-nucleotidase: 121295113, 121295425, 121303196, 121308378, 121315597, 121317453, 121321731, 121325129, 121330991; 5'-deoxynucleotidase: hddc2; 5'-nucleotidase: nt5e, 121317614.
Thymidine => dTMP. ATP + Thymidine <=> ADP + dTMP (R01567, EC 2.7.1.21). Catalysed by thymidine kinase: 121295293, tk2, 121296406.
Thymidine <=> Thymine. Thymidine + Orthophosphate <=> Thymine + 2-Deoxy-D-ribose 1-phosphate (R01570, EC 2.4.2.4). Catalysed by thymidine phosphorylase: 121319931.
dTDP => dTMP. dTDP + H2O <=> dTMP + Orthophosphate (R02092, EC 3.6.1.5). Catalysed by apyrase: entpd8, 121308576, 121313858, 121321535, entpd1.
dTTP => dTDP. dTTP + H2O <=> dTDP + Orthophosphate (R02095, EC 3.6.1.5). Catalysed by apyrase: entpd8, 121308576, 121313858, 121321535, entpd1.
dTTP => dTMP. dTTP + H2O <=> dTMP + Diphosphate (R11323, EC 3.6.1.9, 3.6.1.-). Catalysed by ectonucleotide pyrophosphatase/phosphodiesterase family member 1/3: 121314890, enpp1 (121315886), 121317006; putative bifunctional nucleoside triphosphate pyrophosphatase / methyltransferase: 121328015.
Adenosine <=> AMP. ATP + Adenosine <=> ADP + AMP (R00185, EC 2.7.1.20). Catalysed by adenosine kinase: 121321812, 121326127.
Adenosine <=> Adenine. Adenosine + Orthophosphate <=> Adenine + alpha-D-Ribose 1-phosphate (R01561, EC 2.4.2.1). Catalysed by purine-nucleoside phosphorylase: 121296674, 121305304, 121307396, 121313195, 121314993, pnp4a, pnp6; purine-nucleoside/S-methyl-5'-thioadenosine phosphorylase / adenosine deaminase: lacc1.
Xanthine => Xanthosine 5'-phosphate. Xanthosine 5'-phosphate + Diphosphate <=> Xanthine + 5-Phospho-alpha-D-ribose 1-diphosphate (R02142, EC 2.4.2.8). Catalysed by hypoxanthine phosphoribosyltransferase: 121295670, 121296607, 121318876, 121326206.
Xanthosine 5'-phosphate => Xanthosine. Xanthosine 5'-phosphate + H2O <=> Xanthosine + Orthophosphate (R02719, EC 3.1.3.5). Catalysed by 5'-nucleotidase: 121295113, 121295425, 121303196, 121308378, 121315597, 121317453, 121321731, 121325129, 121330991; 5'-nucleotidase: nt5e, 121317614.
Xanthosine <=> Xanthine. Xanthosine + Orthophosphate <=> Xanthine + alpha-D-Ribose 1-phosphate (R02297, EC 2.4.2.1). Catalysed by purine-nucleoside phosphorylase: 121296674, 121305304, 121307396, 121313195, 121314993, pnp4a, pnp6.
ATP => ADP. ATP + H2O <=> ADP + Orthophosphate (R00086, EC 3.6.1.15, 3.6.1.5, 3.6.1.-). Catalysed by adenosinetriphosphatase: entpd2a.1 (121310831); apyrase: entpd8, 121308576, 121313858, 121321535, entpd1; nucleoside-triphosphatase: ntpcr (121316066).
ATP => AMP. ATP + H2O <=> AMP + Diphosphate (R00087, EC 3.6.1.9). Catalysed by ectonucleotide pyrophosphatase/phosphodiesterase family member 1/3: 121314890, enpp1, 121317006.
GTP => GDP. GTP + H2O <=> GDP + Orthophosphate (R00335, EC 3.6.1.5). Catalysed by apyrase: entpd8, 121308576, 121313858, 121321535, entpd1.
GTP => GMP. GTP + H2O <=> GMP + Diphosphate (R00426, EC 3.6.1.9). Catalysed by ectonucleotide pyrophosphatase/phosphodiesterase family member 1/3: 121314890, enpp1, 121317006.
UTP => UDP. UTP + H2O <=> UDP + Orthophosphate (R00159, EC 3.6.1.5). Catalysed by apyrase: entpd8, 121308576, 121313858, 121321535, entpd1.
UTP => UMP. UTP + H2O <=> UMP + Diphosphate (R00662, EC 3.6.1.9, 3.6.1.-). Catalysed by ectonucleotide pyrophosphatase/phosphodiesterase family member 1/3: 121314890, enpp1, 121317006; putative bifunctional nucleoside triphosphate pyrophosphatase / methyltransferase: 121328015.
CTP => CMP. CTP + H2O <=> CMP + Diphosphate (R00515, EC 3.6.1.9, 3.6.1.-). Catalysed by ectonucleotide pyrophosphatase/phosphodiesterase family member 1/3: 121314890, enpp1, 121317006; putative bifunctional nucleoside triphosphate pyrophosphatase / methyltransferase: 121328015.
CTP => CDP. CTP + H2O <=> CDP + Orthophosphate (R00569, EC 3.6.1.5). Catalysed by apyrase: entpd8, 121308576, 121313858, 121321535, entpd1.
XTP => Xanthosine 5'-phosphate. XTP + H2O <=> Xanthosine 5'-phosphate + Diphosphate (R02720, EC 3.6.1.66). Catalysed by XTP/dITP diphosphohydrolase: itpa (121330470).
dIDP <=> dITP. ATP + dIDP <=> ADP + dITP (R03530, EC 2.7.4.6). Catalysed by nucleoside-diphosphate kinase: 121295623, 121295624, 121296075, 121296076, nme3, nme6, 121320577, 121327756, nme4; adenylate/nucleoside-diphosphate kinase: ak9.
dITP => 2'-Deoxyinosine 5'-phosphate. dITP + H2O <=> 2'-Deoxyinosine 5'-phosphate + Diphosphate (R03531, EC 3.6.1.66). Catalysed by XTP/dITP diphosphohydrolase: itpa.
2'-Deoxyinosine 5'-phosphate => Deoxyinosine. 2'-Deoxyinosine 5'-phosphate + H2O <=> Deoxyinosine + Orthophosphate (R12958, EC 3.1.3.5, 3.1.3.89). Catalysed by 5'-nucleotidase: 121295113, 121295425, 121303196, 121308378, 121315597, 121317453, 121321731, 121325129, 121330991; 5'-deoxynucleotidase: hddc2; 5'-nucleotidase: nt5e, 121317614.
Deoxyinosine <=> Hypoxanthine. Deoxyinosine + Orthophosphate <=> Hypoxanthine + 2-Deoxy-D-ribose 1-phosphate (R02748, EC 2.4.2.1). Catalysed by purine-nucleoside phosphorylase: 121296674, 121305304, 121307396, 121313195, 121314993, pnp4a, pnp6.
dIDP => 2'-Deoxyinosine 5'-phosphate. dIDP + H2O <=> 2'-Deoxyinosine 5'-phosphate + Orthophosphate (R10235, EC 3.6.1.64). Catalysed by U8 snoRNA-decapping enzyme: zgc:103759 (121329068).
ITP => IDP. ITP + H2O <=> IDP + Orthophosphate (R00719, EC 3.6.1.5). Catalysed by apyrase: entpd8, 121308576, 121313858, 121321535, entpd1.
IDP <=> ITP. ATP + IDP <=> ADP + ITP (R00722, EC 2.7.4.6). Catalysed by nucleoside-diphosphate kinase: 121295623, 121295624, 121296075, 121296076, nme3, nme6, 121320577, 121327756, nme4; adenylate/nucleoside-diphosphate kinase: ak9.
IDP => IMP. IDP + H2O <=> IMP + Orthophosphate (R00961, EC 3.6.1.5, 3.6.1.6, 3.6.1.64). Catalysed by apyrase: entpd8, 121308576, 121313858, 121321535, entpd1; ectonucleoside triphosphate diphosphohydrolase 5/6: 121315772, 121316873, 121324947, 121329816; soluble calcium-activated nucleotidase 1: cant1b, 121296255, 121307574; ectonucleoside triphosphate diphosphohydrolase 4: 121302434; U8 snoRNA-decapping enzyme: zgc:103759.
dAMP <=> dADP. ATP + dAMP <=> ADP + dADP (R01547, EC 2.7.4.3). Catalysed by adenylate kinase: ak2, 121303531, 121303621, ak8, 121324404, 121326556, 121327392, 121330211, 121330462, 121331074; adenylate kinase: 121306511, 121312752; adenylate/nucleoside-diphosphate kinase: ak9.
dAMP => Deoxyadenosine. dAMP + H2O <=> Deoxyadenosine + Orthophosphate (R02088, EC 3.1.3.5, 3.1.3.89). Catalysed by 5'-nucleotidase: 121295113, 121295425, 121303196, 121308378, 121315597, 121317453, 121321731, 121325129, 121330991; 5'-deoxynucleotidase: hddc2; 5'-nucleotidase: nt5e, 121317614.
Deoxyadenosine => dAMP. ATP + Deoxyadenosine <=> ADP + dAMP (R02089, EC 2.7.1.76). Catalysed by deoxycitidine/deoxyadenosine/deoxyguanosine kinase: 121300169, zgc:110540.
Deoxyadenosine => Deoxyinosine. Deoxyadenosine + H2O <=> Deoxyinosine + Ammonia (R02556, EC 3.5.4.4). Catalysed by adenosine deaminase: ada; adenosine deaminase CECR1: 121318587.
Deoxyadenosine <=> Adenine. Deoxyadenosine + Orthophosphate <=> Adenine + 2-Deoxy-D-ribose 1-phosphate (R02557, EC 2.4.2.1). Catalysed by purine-nucleoside phosphorylase: 121296674, 121305304, 121307396, 121313195, 121314993, pnp4a, pnp6.

Name of this pathway: Nucleotide metabolism - Polyodon spathula (Mississippi paddlefish)
KEGG pathway pspa01232
Class: Pathway map

[Modules complete in this genome]
Guanine ribonucleotide biosynthesis, IMP => GDP,GTP (M00050)
Pyrimidine ribonucleotide biosynthesis, UMP => UDP/UTP,CDP/CTP (M00052)
Deoxyribonucleotide biosynthesis, ADP/GDP/CDP/UDP => dATP/dGTP/dCTP/dUTP (M00053)
Pyrimidine deoxyribonucleotide biosynthesis, UDP => dTTP (M00938)
Guanine ribonucleotide degradation, GMP => Urate (M00959)
Adenine ribonucleotide degradation, AMP => Urate (M00958)
